Glutamate metabolism in an organism or community that the file does not name
Subsystem of panAcinetobacter_johnsonii (opencobra/cobratoolbox), a genome-scale metabolic model of an organism or community that the file does not name. It holds 10 reactions and 11 genes.

reaction | equation | compartment | EC | gene rule | PMID
GLUR: glutamate racemase | D-Glutamate ⇌ L-glutamate | cytosol | 5.1.1.3 | 575586.4.peg.1667 | -
GLNS: Glutamine Synthetase | ATP + L-glutamate + Ammonium → ADP + L-glutamine + H+ + phosphate | cytosol | 6.3.1.2 | 575586.4.peg.1163 | -
GLUN: glutaminase | L-glutamine + H2O → L-glutamate + Ammonium | cytosol | 1.4.1.13, 1.4.7.1, 3.5.1.2 | g.2448.peg.194 | -
GLUDxi: glutamate dehydrogenase (NAD) | L-glutamate + H2O + NAD+ → 2-Oxoglutarate + H+ + NADH + Ammonium | cytosol | 1.4.1.2, 1.4.1.3, 1.4.1.4 | 575586.4.peg.704 | -
ABTA: 4-aminobutyrate transaminase | 4-Aminobutanoate + 2-Oxoglutarate → L-glutamate + Succinic semialdehyde | cytosol | 2.6.1.19 | g.2448.peg.2342 | -
GLUDy: glutamate dehydrogenase (NADP) | L-glutamate + H2O + NADP+ ⇌ 2-Oxoglutarate + H+ + NADPH + Ammonium | cytosol | 1.4.1.13, 1.4.1.3, 1.4.1.4 | 575586.4.peg.453 or 575586.4.peg.704 | -
GLUOX: L-Glutamate:NADP+ oxidoreductase (transaminating) | 2 L-glutamate + NADP+ ⇌ 2-Oxoglutarate + L-glutamine + H+ + NADPH | cytosol | - | g.2448.peg.1848 and g.2448.peg.1997 | -
GLUSy: glutamate synthase (NADPH) | 2-Oxoglutarate + L-glutamine + H+ + NADPH → 2 L-glutamate + NADP+ | cytosol | 1.4.1.13 | 575586.4.peg.2517 or 575586.4.peg.2518 | -
P5CD: 1-pyrroline-5-carboxylate dehydrogenase | 1-Pyrroline-5-carboxylate + 2 H2O + NAD+ → L-glutamate + H+ + NADH | cytosol | 1.2.1.88, 1.5.1.12 | g.2448.peg.1353 | -
PUTA3: 1-pyrroline-5-carboxylate dehydrogenase | L-Glutamate 5-semialdehyde + H2O + NAD+ → L-glutamate + 2 H+ + NADH | cytosol | 1.2.1.88, 1.5.1.12 | g.2448.peg.1353 | -